Carbon metabolism - Paragemmobacter aquarius
KEGG pathway geh01200
Organism: Paragemmobacter aquarius (Prokaryotes > Bacteria > Alphaproteobacteria > Paragemmobacter)
Derived from the reference map by orthology, which does not show that the pathway is active here.
Class: Pathway map

Ethylmalonyl pathway (module M00373, complete in this genome)
1. Acetyl-CoA <=> Acetoacetyl-CoA. 2 Acetyl-CoA <=> CoA + Acetoacetyl-CoA (R00238, EC 2.3.1.9). Catalysed by acetyl-CoA C-acetyltransferase: HYN69_11875, HYN69_15060, HYN69_15760.
2. Acetoacetyl-CoA <=> (R)-3-Hydroxybutanoyl-CoA. (R)-3-Hydroxybutanoyl-CoA + NADP+ <=> Acetoacetyl-CoA + NADPH + H+ (R01977, EC 1.1.1.36). Catalysed by acetoacetyl-CoA reductase: HYN69_15055.
3. (R)-3-Hydroxybutanoyl-CoA <=> Crotonoyl-CoA. (R)-3-Hydroxybutanoyl-CoA <=> Crotonoyl-CoA + H2O (R03027, EC 4.2.1.55). Catalysed by 3-hydroxybutyryl-CoA dehydratase: HYN69_15935.
4. Crotonoyl-CoA => (2S)-Ethylmalonyl-CoA. (2S)-Ethylmalonyl-CoA + NADP+ <=> Crotonoyl-CoA + CO2 + NADPH + H+ (R09291, EC 1.3.1.85). Catalysed by crotonyl-CoA carboxylase/reductase: ccrA (HYN69_12810).
5. (2S)-Ethylmalonyl-CoA <=> (2R)-Ethylmalonyl-CoA (R09979, EC 5.1.99.1). Catalysed by methylmalonyl-CoA/ethylmalonyl-CoA epimerase: mce (HYN69_12845).
6. (2R)-Ethylmalonyl-CoA <=> (2S)-Methylsuccinyl-CoA (R09292, EC 5.4.99.63). Catalysed by ethylmalonyl-CoA mutase: HYN69_12825.
7. (2S)-Methylsuccinyl-CoA => 2-Methylfumaryl-CoA. (2S)-Methylsuccinyl-CoA + Electron-transferring flavoprotein <=> 2-Methylfumaryl-CoA + Reduced electron-transferring flavoprotein (R09293, EC 1.3.8.12). Catalysed by (2S)-methylsuccinyl-CoA dehydrogenase: HYN69_01605.
8. 2-Methylfumaryl-CoA <=> L-erythro-3-Methylmalyl-CoA. L-erythro-3-Methylmalyl-CoA <=> 2-Methylfumaryl-CoA + H2O (R05076, EC 4.2.1.148). Catalysed by 2-methylfumaryl-CoA hydratase: HYN69_13100.
9. L-erythro-3-Methylmalyl-CoA <=> Propanoyl-CoA + Glyoxylate. Propanoyl-CoA + Glyoxylate <=> L-erythro-3-Methylmalyl-CoA (R00934, EC 4.1.3.24). Catalysed by malyl-CoA/(S)-citramalyl-CoA lyase: HYN69_16130, HYN69_16155.
10. Glyoxylate <=> L-Malyl-CoA. L-Malyl-CoA <=> Acetyl-CoA + Glyoxylate (R00473, EC 4.1.3.24). Catalysed by malyl-CoA/(S)-citramalyl-CoA lyase: HYN69_16130, HYN69_16155.
11. L-Malyl-CoA => (S)-Malate. L-Malyl-CoA + H2O <=> (S)-Malate + CoA (R10612, EC 3.1.2.30). Catalysed by (3S)-malyl-CoA thioesterase: HYN69_13115.
12. From the product of step 9: Propanoyl-CoA => (S)-Methylmalonyl-CoA. ATP + Propanoyl-CoA + HCO3- <=> ADP + Orthophosphate + (S)-Methylmalonyl-CoA (R01859, EC 6.4.1.3). Catalysed by propionyl-CoA carboxylase alpha subunit: HYN69_05090; propionyl-CoA carboxylase beta subunit: HYN69_05065.
13. (S)-Methylmalonyl-CoA => (R)-Methylmalonyl-CoA. (R)-Methylmalonyl-CoA <=> (S)-Methylmalonyl-CoA (R02765, EC 5.1.99.1). Catalysed by methylmalonyl-CoA/ethylmalonyl-CoA epimerase: mce.
14. (R)-Methylmalonyl-CoA <=> Succinyl-CoA (R00833, EC 5.4.99.2). Catalysed by methylmalonyl-CoA mutase: HYN69_05100.

Pentose phosphate pathway, non-oxidative phase, fructose-6P => ribose-5P (module M00007, complete in this genome)
1. D-Fructose 6-phosphate + D-Glyceraldehyde 3-phosphate <=> D-Erythrose 4-phosphate + D-Xylulose 5-phosphate (R01067, EC 2.2.1.1). Catalysed by transketolase: tkt (HYN69_07840).
2. D-Erythrose 4-phosphate + D-Fructose 6-phosphate <=> Sedoheptulose 7-phosphate + D-Glyceraldehyde 3-phosphate. Sedoheptulose 7-phosphate + D-Glyceraldehyde 3-phosphate <=> D-Erythrose 4-phosphate + D-Fructose 6-phosphate (R08575, EC 2.2.1.2). Catalysed by transaldolase: fsa (HYN69_03225).
3. Sedoheptulose 7-phosphate + D-Glyceraldehyde 3-phosphate <=> D-Ribose 5-phosphate + D-Xylulose 5-phosphate (R01641, EC 2.2.1.1). Catalysed by transketolase: tkt.
4. D-Xylulose 5-phosphate <=> D-Ribulose 5-phosphate. D-Ribulose 5-phosphate <=> D-Xylulose 5-phosphate (R01529, EC 5.1.3.1). Catalysed by ribulose-phosphate 3-epimerase: HYN69_00500, HYN69_08210.
5. D-Ribulose 5-phosphate <=> D-Ribose 5-phosphate. D-Ribose 5-phosphate <=> D-Ribulose 5-phosphate (R01056, EC 5.3.1.6). Catalysed by ribose 5-phosphate isomerase A: HYN69_03905.

Entner-Doudoroff pathway, glucose-6P => glyceraldehyde-3P + pyruvate (module M00008, complete in this genome)
1. beta-D-Glucose 6-phosphate => D-Glucono-1,5-lactone 6-phosphate. beta-D-Glucose 6-phosphate + NADP+ <=> D-Glucono-1,5-lactone 6-phosphate + NADPH + H+ (R02736, EC 1.1.1.363, 1.1.1.49). Catalysed by glucose-6-phosphate 1-dehydrogenase: zwf (HYN69_08820).
2. D-Glucono-1,5-lactone 6-phosphate => 6-Phospho-D-gluconate. D-Glucono-1,5-lactone 6-phosphate + H2O <=> 6-Phospho-D-gluconate (R02035, EC 3.1.1.31). Catalysed by 6-phosphogluconolactonase: pgl (HYN69_08815).
3. 6-Phospho-D-gluconate => 2-Dehydro-3-deoxy-6-phospho-D-gluconate. 6-Phospho-D-gluconate <=> 2-Dehydro-3-deoxy-6-phospho-D-gluconate + H2O (R02036, EC 4.2.1.12). Catalysed by phosphogluconate dehydratase: HYN69_09275.
4. 2-Dehydro-3-deoxy-6-phospho-D-gluconate <=> D-Glyceraldehyde 3-phosphate + Pyruvate (R05605, EC 4.1.2.14). Catalysed by 2-dehydro-3-deoxyphosphogluconate aldolase / (4S)-4-hydroxy-2-oxoglutarate aldolase: HYN69_09280.

Glycine cleavage system (module M00621, complete in this genome)
1. Glycine + Lipoylprotein <=> [Protein]-S8-aminomethyldihydrolipoyllysine + CO2 (R03425, EC 1.4.4.2). Catalysed by glycine cleavage system P protein (glycine dehydrogenase): gcvP (HYN69_13685).
2. [Protein]-S8-aminomethyldihydrolipoyllysine + Tetrahydrofolate <=> Dihydrolipoylprotein + 5,10-Methylenetetrahydrofolate + Ammonia (R04125, EC 2.1.2.10). Catalysed by glycine cleavage system T protein (aminomethyltransferase): HYN69_06785, HYN69_06805, HYN69_13675.
3. Dihydrolipoylprotein => Lipoylprotein. Dihydrolipoylprotein + NAD+ <=> Lipoylprotein + NADH + H+ (R03815, EC 1.8.1.4). Catalysed by dihydrolipoyl dehydrogenase: lpdA (HYN69_07775), lpdA (HYN69_13170).
4. From the substrate of step 2: Glycine + Tetrahydrofolate => Ammonia + 5,10-Methylenetetrahydrofolate. Glycine + Tetrahydrofolate + NAD+ <=> 5,10-Methylenetetrahydrofolate + Ammonia + CO2 + NADH + H+ (R01221, EC 1.4.1.27). Catalysed by glycine cleavage system P protein (glycine dehydrogenase): gcvP; dihydrolipoyl dehydrogenase: lpdA; glycine cleavage system T protein (aminomethyltransferase): HYN69_06785, HYN69_06805, HYN69_13675; glycine cleavage system H protein: gcvH (HYN69_13680).

Citrate cycle, first carbon oxidation, oxaloacetate => 2-oxoglutarate (module M00010, complete in this genome)
1. Oxaloacetate + Acetyl-CoA <=> Citrate. Citrate + CoA <=> Acetyl-CoA + H2O + Oxaloacetate (R00351, EC 2.3.3.1). Catalysed by citrate synthase: gltA (HYN69_07315).
2. Citrate => Isocitrate. Citrate <=> cis-Aconitate + H2O (R01325, EC 4.2.1.3). Catalysed by aconitate hydratase: acnA (HYN69_11095). Then: Isocitrate <=> cis-Aconitate + H2O (R01900, EC 4.2.1.3). Catalysed by aconitate hydratase: acnA. Alternatively: Citrate <=> Isocitrate (R01324, EC 4.2.1.3). Catalysed by aconitate hydratase: acnA.
3. Isocitrate => 2-Oxoglutarate. Isocitrate + NADP+ <=> Oxalosuccinate + NADPH + H+ (R01899, EC 1.1.1.42). Catalysed by isocitrate dehydrogenase: HYN69_08315, HYN69_13265. Then: Oxalosuccinate <=> 2-Oxoglutarate + CO2 (R00268, EC 1.1.1.42). Catalysed by isocitrate dehydrogenase: HYN69_08315, HYN69_13265. Alternatively: Isocitrate + NADP+ <=> 2-Oxoglutarate + CO2 + NADPH + H+ (R00267, EC 1.1.1.42). Catalysed by isocitrate dehydrogenase: HYN69_08315, HYN69_13265.

Cysteine biosynthesis, serine => cysteine (module M00021, complete in this genome)
1. L-Serine => O-Acetyl-L-serine. L-Serine + Acetyl-CoA <=> O-Acetyl-L-serine + CoA (R00586, EC 2.3.1.30). Catalysed by serine O-acetyltransferase: cysE (HYN69_10870).
2. O-Acetyl-L-serine + Hydrogen sulfide => L-Cysteine. O-Acetyl-L-serine + Hydrogen sulfide <=> L-Cysteine + Acetate (R00897, EC 2.5.1.47). Catalysed by cysteine synthase: HYN69_06585.

CAM (Crassulacean acid metabolism), light (module M00169, complete in this genome)
1. (S)-Malate <=> Pyruvate + CO2. (S)-Malate + NADP+ <=> Pyruvate + CO2 + NADPH + H+ (R00216, EC 1.1.1.40). Catalysed by malate dehydrogenase (oxaloacetate-decarboxylating)(NADP+): HYN69_13365.
2. Pyruvate => Phosphoenolpyruvate. ATP + Pyruvate + Orthophosphate <=> AMP + Phosphoenolpyruvate + Diphosphate (R00206, EC 2.7.9.1). Catalysed by pyruvate, orthophosphate dikinase: HYN69_11405.

3-Hydroxypropionate bi-cycle (module M00376, partly present)
1. Acetyl-CoA => Malonyl-CoA. ATP + Acetyl-CoA + HCO3- <=> ADP + Orthophosphate + Malonyl-CoA (R00742, EC 6.4.1.2). Catalysed by acetyl-CoA carboxylase, biotin carboxylase subunit: accC (HYN69_10160); acetyl-CoA carboxylase carboxyl transferase subunit alpha: HYN69_16150; acetyl-CoA carboxylase carboxyl transferase subunit beta: HYN69_01550; acetyl-CoA carboxylase biotin carboxyl carrier protein: accB (HYN69_10155), HYN69_10405.
2. Malonyl-CoA => 3-Oxopropanoate. Reaction R00740. No gene is listed for this step.
3. 3-Oxopropanoate => 3-Hydroxypropanoate. Reaction R09289. No gene is listed for this step.
4. 3-Hydroxypropanoate => 3-Hydroxypropionyl-CoA. Reaction R09286. No gene is listed for this step.
5. 3-Hydroxypropionyl-CoA => Propenoyl-CoA. 3-Hydroxypropionyl-CoA <=> Propenoyl-CoA + H2O (R03045, EC 4.2.1.17). Catalysed by 3-hydroxyacyl-CoA dehydrogenase / enoyl-CoA hydratase / 3-hydroxybutyryl-CoA epimerase: HYN69_15775.
6. Propenoyl-CoA => Propanoyl-CoA. Reaction R00919. No gene is listed for this step.
7. Propanoyl-CoA => (S)-Methylmalonyl-CoA. Reaction R01859 (HYN69_05090, HYN69_05065), as in step 12 of module M00373.
8. (S)-Methylmalonyl-CoA => (R)-Methylmalonyl-CoA. Reaction R02765 (mce), as in step 13 of module M00373.
9. (R)-Methylmalonyl-CoA => Succinyl-CoA. Reaction R00833 (HYN69_05100), as in step 14 of module M00373.
10. Succinyl-CoA <=> Succinate. Reaction R00406. No gene is listed for this step.
11. Succinate <=> Fumarate. Quinone + Succinate <=> Hydroquinone + Fumarate (R02164, EC 1.3.5.1). Catalysed by succinate dehydrogenase flavoprotein subunit: HYN69_13080; succinate dehydrogenase iron-sulfur subunit: HYN69_13065; succinate dehydrogenase cytochrome b subunit: sdhC (HYN69_13090); succinate dehydrogenase membrane anchor subunit: sdhD (HYN69_13085).
12. Fumarate <=> (S)-Malate. (S)-Malate <=> Fumarate + H2O (R01082, EC 4.2.1.2). Catalysed by fumarate hydratase, class II: fumC (HYN69_11565).
13. (S)-Malate <=> L-Malyl-CoA. Reaction R00406. No gene is listed for this step.
14. L-Malyl-CoA <=> Acetyl-CoA + Glyoxylate. Reaction R00473 (HYN69_16130, HYN69_16155), as in step 10 of module M00373.
15. From the product of step 6: Propanoyl-CoA <=> L-erythro-3-Methylmalyl-CoA. Reaction R00934 (HYN69_16130, HYN69_16155), as in step 9 of module M00373.
16. L-erythro-3-Methylmalyl-CoA <=> 2-Methylfumaryl-CoA. Reaction R05076 (HYN69_13100), as in step 8 of module M00373.
17. 2-Methylfumaryl-CoA => 3-Methylfumaryl-CoA. Reaction R09283. No gene is listed for this step.
18. 3-Methylfumaryl-CoA => (3S)-Citramalyl-CoA. Reaction R09282. No gene is listed for this step.
19. (3S)-Citramalyl-CoA <=> Acetyl-CoA + Pyruvate (R00237, EC 4.1.3.25). Catalysed by malyl-CoA/(S)-citramalyl-CoA lyase: HYN69_16130, HYN69_16155.

Reductive pentose phosphate cycle (Calvin cycle) (module M00165, partly present)
1. CO2 + D-Ribulose 1,5-bisphosphate => 3-Phospho-D-glycerate. Reaction R00024. No gene is listed for this step.
2. 3-Phospho-D-glycerate <=> 3-Phospho-D-glyceroyl phosphate. Reaction R01512. No gene is listed for this step.
3. 3-Phospho-D-glyceroyl phosphate <=> D-Glyceraldehyde 3-phosphate. D-Glyceraldehyde 3-phosphate + Orthophosphate + NAD+ <=> 3-Phospho-D-glyceroyl phosphate + NADH + H+ (R01061, EC 1.2.1.12). Catalysed by glyceraldehyde 3-phosphate dehydrogenase (phosphorylating): HYN69_00865, gap (HYN69_07825), gap (HYN69_07830).
4. D-Glyceraldehyde 3-phosphate <=> Glycerone phosphate (R01015, EC 5.3.1.1). Catalysed by triosephosphate isomerase (TIM): HYN69_09540.
5. D-Glyceraldehyde 3-phosphate + Glycerone phosphate <=> D-Fructose 1,6-bisphosphate. D-Fructose 1,6-bisphosphate <=> Glycerone phosphate + D-Glyceraldehyde 3-phosphate (R01068, EC 4.1.2.13). Catalysed by fructose-bisphosphate aldolase, class II: HYN69_11630; fructose-bisphosphate aldolase, class I: HYN69_10845.
6. D-Fructose 1,6-bisphosphate => D-Fructose 6-phosphate. D-Fructose 1,6-bisphosphate + H2O <=> D-Fructose 6-phosphate + Orthophosphate (R00762, EC 3.1.3.11). Catalysed by fructose-1,6-bisphosphatase II / sedoheptulose-1,7-bisphosphatase: glpX (HYN69_04145).
7. D-Fructose 6-phosphate + D-Glyceraldehyde 3-phosphate <=> D-Erythrose 4-phosphate + D-Xylulose 5-phosphate. Reaction R01067 (tkt), as in step 1 of module M00007.
8. D-Erythrose 4-phosphate + Glycerone phosphate => Sedoheptulose 1,7-bisphosphate. Sedoheptulose 1,7-bisphosphate <=> Glycerone phosphate + D-Erythrose 4-phosphate (R01829, EC 4.1.2.13). Catalysed by fructose-bisphosphate aldolase, class II: HYN69_11630; fructose-bisphosphate aldolase, class I: HYN69_10845.
9. From the product of step 7: D-Erythrose 4-phosphate + D-Fructose 6-phosphate <=> Sedoheptulose 7-phosphate + D-Glyceraldehyde 3-phosphate. Reaction R08575 (fsa), as in step 2 of module M00007.
10. From the product of step 8: Sedoheptulose 1,7-bisphosphate => Sedoheptulose 7-phosphate. Sedoheptulose 1,7-bisphosphate + H2O <=> Sedoheptulose 7-phosphate + Orthophosphate (R01845, EC 3.1.3.11, 3.1.3.37). Catalysed by fructose-1,6-bisphosphatase II / sedoheptulose-1,7-bisphosphatase: glpX.
11. Sedoheptulose 7-phosphate + D-Glyceraldehyde 3-phosphate <=> D-Ribose 5-phosphate + D-Xylulose 5-phosphate. Reaction R01641 (tkt), as in step 3 of module M00007.
12. D-Ribose 5-phosphate <=> D-Ribulose 5-phosphate. Reaction R01056 (HYN69_03905), as in step 5 of module M00007.
13. From the product of step 11: D-Xylulose 5-phosphate <=> D-Ribulose 5-phosphate. Reaction R01529 (HYN69_00500, HYN69_08210), as in step 4 of module M00007.
14. D-Ribulose 5-phosphate => D-Ribulose 1,5-bisphosphate. Reaction R01523. No gene is listed for this step.

Pentose phosphate pathway (Pentose phosphate cycle) (module M00004, partly present)
1. beta-D-Glucose 6-phosphate => D-Glucono-1,5-lactone 6-phosphate. Reaction R02736 (zwf), as in step 1 of module M00008. Alternatively: beta-D-Glucose 6-phosphate + NAD+ <=> D-Glucono-1,5-lactone 6-phosphate + NADH + H+ (R10907, EC 1.1.1.363). Catalysed by glucose-6-phosphate 1-dehydrogenase: zwf.
2. D-Glucono-1,5-lactone 6-phosphate => 6-Phospho-D-gluconate. Reaction R02035 (pgl), as in step 2 of module M00008.
3. 6-Phospho-D-gluconate => D-Ribulose 5-phosphate. Reaction R01528 or R10221. No gene is listed for this step.
4. D-Ribulose 5-phosphate <=> D-Xylulose 5-phosphate. Reaction R01529 (HYN69_00500, HYN69_08210), as in step 4 of module M00007.
5. From the product of step 3: D-Ribulose 5-phosphate <=> D-Ribose 5-phosphate. Reaction R01056 (HYN69_03905), as in step 5 of module M00007.
6. D-Ribose 5-phosphate + D-Xylulose 5-phosphate <=> Sedoheptulose 7-phosphate + D-Glyceraldehyde 3-phosphate. Reaction R01641 (tkt), as in step 3 of module M00007.
7. Sedoheptulose 7-phosphate + D-Glyceraldehyde 3-phosphate <=> D-Erythrose 4-phosphate + D-Fructose 6-phosphate. Reaction R08575 (fsa), as in step 2 of module M00007.
8. D-Erythrose 4-phosphate + D-Xylulose 5-phosphate <=> D-Fructose 6-phosphate + D-Glyceraldehyde 3-phosphate. Reaction R01067 (tkt), as in step 1 of module M00007.
9. D-Fructose 6-phosphate <=> alpha-D-Glucose 6-phosphate. alpha-D-Glucose 6-phosphate <=> D-Fructose 6-phosphate (R13199, EC 5.3.1.9). Catalysed by glucose-6-phosphate isomerase: HYN69_08810.
10. alpha-D-Glucose 6-phosphate <=> beta-D-Glucose 6-phosphate (R02739, EC 5.3.1.9). Catalysed by glucose-6-phosphate isomerase: HYN69_08810.

Glycolysis (Embden-Meyerhof pathway), glucose => pyruvate (module M00001, partly present)
1. alpha-D-Glucose => alpha-D-Glucose 6-phosphate. ATP + alpha-D-Glucose <=> ADP + alpha-D-Glucose 6-phosphate (R01786, EC 2.7.1.2). Catalysed by glucokinase: HYN69_08050.
2. alpha-D-Glucose 6-phosphate <=> D-Fructose 6-phosphate. Reaction R13199 (HYN69_08810), as in step 9 of module M00004.
3. D-Fructose 6-phosphate => D-Fructose 1,6-bisphosphate. ATP + D-Fructose 6-phosphate <=> ADP + D-Fructose 1,6-bisphosphate (R00756, EC 2.7.1.11). Catalysed by 6-phosphofructokinase 2: HYN69_13645.
4. D-Fructose 1,6-bisphosphate <=> Glycerone phosphate + D-Glyceraldehyde 3-phosphate. Reaction R01068 (HYN69_11630, HYN69_10845), as in step 5 of module M00165.
5. Glycerone phosphate <=> D-Glyceraldehyde 3-phosphate. Reaction R01015 (HYN69_09540), as in step 4 of module M00165.
6. D-Glyceraldehyde 3-phosphate <=> 3-Phospho-D-glyceroyl phosphate. Reaction R01061 (HYN69_00865, gap), as in step 3 of module M00165.
7. 3-Phospho-D-glyceroyl phosphate <=> 3-Phospho-D-glycerate. Reaction R01512. No gene is listed for this step.
8. 3-Phospho-D-glycerate <=> 2-Phospho-D-glycerate. 2-Phospho-D-glycerate <=> 3-Phospho-D-glycerate (R01518, EC 5.4.2.12). Catalysed by 2,3-bisphosphoglycerate-independent phosphoglycerate mutase: HYN69_01035.
9. 2-Phospho-D-glycerate <=> Phosphoenolpyruvate. 2-Phospho-D-glycerate <=> Phosphoenolpyruvate + H2O (R00658, EC 4.2.1.11). Catalysed by enolase 1/2/3: HYN69_10800.
10. Phosphoenolpyruvate => Pyruvate. ATP + Pyruvate <=> ADP + Phosphoenolpyruvate (R00200, EC 2.7.1.40). Catalysed by pyruvate kinase: pyk (HYN69_16185).

Formaldehyde assimilation, serine pathway (module M00346, partly present)
1. Glycine => L-Serine. 5,10-Methylenetetrahydrofolate + Glycine + H2O <=> Tetrahydrofolate + L-Serine (R00945, EC 2.1.2.1). Catalysed by glycine hydroxymethyltransferase: glyA (HYN69_13395), HYN69_15090.
2. L-Serine => Hydroxypyruvate. L-Serine + Glyoxylate <=> Hydroxypyruvate + Glycine (R00588, EC 2.6.1.45). Catalysed by alanine-glyoxylate transaminase / serine-glyoxylate transaminase / serine-pyruvate transaminase: HYN69_00885, HYN69_05620, HYN69_16125.
3. Hydroxypyruvate => D-Glycerate. Reaction R01388. No gene is listed for this step.
4. D-Glycerate => 2-Phospho-D-glycerate. D-Glycerate + ATP <=> 2-Phospho-D-glycerate + ADP (R08572, EC 2.7.1.165). Catalysed by glycerate 2-kinase: HYN69_07105.
5. 2-Phospho-D-glycerate <=> Phosphoenolpyruvate. Reaction R00658 (HYN69_10800), as in step 9 of module M00001.
6. Phosphoenolpyruvate => Oxaloacetate. Reaction R00345. No gene is listed for this step.
7. Oxaloacetate <=> (S)-Malate. (S)-Malate + NAD+ <=> Oxaloacetate + NADH + H+ (R00342, EC 1.1.1.37). Catalysed by malate dehydrogenase: mdh (HYN69_13125).
8. (S)-Malate => L-Malyl-CoA. ATP + (S)-Malate + CoA <=> ADP + Orthophosphate + L-Malyl-CoA (R01256, EC 6.2.1.9). Catalysed by malate-CoA ligase subunit alpha: HYN69_16140; malate-CoA ligase subunit beta: HYN69_16135.
9. L-Malyl-CoA <=> Glyoxylate. Reaction R00473 (HYN69_16130, HYN69_16155), as in step 10 of module M00373.
10. Glyoxylate => Glycine. Reaction R00588 (HYN69_00885, HYN69_05620, HYN69_16125), as in step 2 of module M00346.

Photorespiration (module M00532, partly present)
1. D-Ribulose 1,5-bisphosphate => 2-Phosphoglycolate + 3-Phospho-D-glycerate. Reaction R03140. No gene is listed for this step.
2. 2-Phosphoglycolate => Glycolate. Reaction R01334. No gene is listed for this step.
3. Glycolate + Oxygen => Glyoxylate + Hydrogen peroxide. Reaction R00475. No gene is listed for this step.
4. Hydrogen peroxide => Oxygen. 2 Hydrogen peroxide <=> Oxygen + 2 H2O (R00009, EC 1.11.1.6). Catalysed by catalase: HYN69_18750.
5. From the product of step 3: Glyoxylate + L-Glutamate => 2-Oxoglutarate + Glycine. Glycine + 2-Oxoglutarate <=> Glyoxylate + L-Glutamate (R00372, EC 2.6.1.44). Catalysed by alanine-glyoxylate transaminase / serine-glyoxylate transaminase / serine-pyruvate transaminase: HYN69_00885, HYN69_05620, HYN69_16125.
Alternative to step 5: Glyoxylate => Glycine. L-Alanine + Glyoxylate <=> Pyruvate + Glycine (R00369, EC 2.6.1.44). Catalysed by alanine-glyoxylate transaminase / serine-glyoxylate transaminase / serine-pyruvate transaminase: HYN69_00885, HYN69_05620, HYN69_16125.
6. Glycine => L-Serine. Reaction R00945 (glyA, HYN69_15090), as in step 1 of module M00346.
7. L-Serine + Glyoxylate => Hydroxypyruvate + Glycine. Reaction R00588 (HYN69_00885, HYN69_05620, HYN69_16125), as in step 2 of module M00346.
8. Hydroxypyruvate => D-Glycerate. Reaction R01388 or R01392. No gene is listed for this step.
9. D-Glycerate => 3-Phospho-D-glycerate. Reaction R01514. No gene is listed for this step.
10. From the product of step 7: Glycine => Ammonia. Reaction R01221 (gcvP, lpdA, HYN69_06785, HYN69_06805, HYN69_13675, gcvH), as in step 4 of module M00621.

Serine biosynthesis, glycerate-3P => serine (module M00020, partly present)
1. 3-Phospho-D-glycerate => 3-Phosphonooxypyruvate. 3-Phospho-D-glycerate + NAD+ <=> 3-Phosphonooxypyruvate + NADH + H+ (R01513, EC 1.1.1.95). Catalysed by D-3-phosphoglycerate dehydrogenase / 2-oxoglutarate reductase: HYN69_01175.
2. 3-Phosphonooxypyruvate => O-Phospho-L-serine. O-Phospho-L-serine + 2-Oxoglutarate <=> 3-Phosphonooxypyruvate + L-Glutamate (R04173, EC 2.6.1.52). Catalysed by phosphoserine aminotransferase: HYN69_01180.
3. O-Phospho-L-serine => L-Serine. Reaction R00582. No gene is listed for this step.

Further reactions
Crotonoyl-CoA <=> (S)-3-Hydroxybutanoyl-CoA. (S)-3-Hydroxybutanoyl-CoA <=> Crotonoyl-CoA + H2O (R03026, EC 4.2.1.150, 4.2.1.17). Catalysed by short-chain-enoyl-CoA hydratase: HYN69_17905; 3-hydroxyacyl-CoA dehydrogenase / enoyl-CoA hydratase / 3-hydroxybutyryl-CoA epimerase: HYN69_15775.
(S)-3-Hydroxybutanoyl-CoA <=> Acetoacetyl-CoA. (S)-3-Hydroxybutanoyl-CoA + NAD+ <=> Acetoacetyl-CoA + NADH + H+ (R01975, EC 1.1.1.35). Catalysed by 3-hydroxyacyl-CoA dehydrogenase / enoyl-CoA hydratase / 3-hydroxybutyryl-CoA epimerase: HYN69_15775; 3-hydroxyacyl-CoA dehydrogenase: HYN69_09865.
Succinate <=> Succinyl-CoA. ATP + Succinate + CoA <=> ADP + Orthophosphate + Succinyl-CoA (R00405, EC 6.2.1.5). Catalysed by succinyl-CoA synthetase beta subunit: HYN69_13135.
Pyruvate => Oxaloacetate. ATP + Pyruvate + HCO3- <=> ADP + Orthophosphate + Oxaloacetate (R00344, EC 6.4.1.1). Catalysed by pyruvate carboxylase: HYN69_04335.
Acetate <=> Acetyl phosphate. ATP + Acetate <=> ADP + Acetyl phosphate (R00315, EC 2.7.2.1). Catalysed by acetate kinase: HYN69_11735.
Acetate => Acetyl-CoA. ATP + Acetate + CoA <=> AMP + Diphosphate + Acetyl-CoA (R00235, EC 6.2.1.1). Catalysed by acetyl-CoA synthetase: acs (HYN69_15525).
Formate + Tetrahydrofolate => 10-Formyltetrahydrofolate. Tetrahydrofolate + Formate + ATP <=> ADP + Orthophosphate + 10-Formyltetrahydrofolate (R00943, EC 6.3.4.3). Catalysed by formate--tetrahydrofolate ligase: HYN69_03335.
10-Formyltetrahydrofolate => 5,10-Methenyltetrahydrofolate. 5,10-Methenyltetrahydrofolate + H2O <=> 10-Formyltetrahydrofolate + H+ (R01655, EC 3.5.4.9). Catalysed by methylenetetrahydrofolate dehydrogenase (NADP+) / methenyltetrahydrofolate cyclohydrolase: HYN69_03345, HYN69_03350.
5,10-Methenyltetrahydrofolate => 5,10-Methylenetetrahydrofolate. 5,10-Methylenetetrahydrofolate + NADP+ <=> 5,10-Methenyltetrahydrofolate + NADPH (R01220, EC 1.5.1.5). Catalysed by methylenetetrahydrofolate dehydrogenase (NADP+) / methenyltetrahydrofolate cyclohydrolase: HYN69_03345, HYN69_03350.
5,10-Methylenetetrahydrofolate => 5-Methyltetrahydrofolate. 5-Methyltetrahydrofolate + NAD+ <=> 5,10-Methylenetetrahydrofolate + NADH + H+ (R07168, EC 1.5.1.54). Catalysed by methylenetetrahydrofolate reductase (NADH): HYN69_08745, metF (HYN69_11900).
3-Oxopropanoate => Acetyl-CoA. 3-Oxopropanoate + CoA + NAD+ <=> Acetyl-CoA + CO2 + NADH + H+ (R00705, EC 1.2.1.18, 1.2.1.27). Catalysed by malonate-semialdehyde dehydrogenase (acetylating) / methylmalonate-semialdehyde dehydrogenase: mmsA (HYN69_07800).
3-Oxopropanoate => Acetyl-CoA. 3-Oxopropanoate + CoA + NADP+ <=> Acetyl-CoA + CO2 + NADPH + H+ (R00706, EC 1.2.1.18). Catalysed by malonate-semialdehyde dehydrogenase (acetylating) / methylmalonate-semialdehyde dehydrogenase: mmsA.
Trimethylamine => 2-(Methylthio)ethanesulfonate. Trimethylamine + Coenzyme M <=> 2-(Methylthio)ethanesulfonate + Dimethylamine (R09124, EC 2.1.1.250). Catalysed by trimethylamine---corrinoid protein Co-methyltransferase: HYN69_03535, HYN69_04945, HYN69_08515, HYN69_08875, HYN69_09730.
D-arabino-Hex-3-ulose 6-phosphate <=> D-Fructose 6-phosphate (R05339, EC 5.3.1.27). Catalysed by 6-phospho-3-hexuloisomerase: HYN69_12175.
Oxaloacetate => Phosphoenolpyruvate. ATP + Oxaloacetate <=> ADP + Phosphoenolpyruvate + CO2 (R00341, EC 4.1.1.49). Catalysed by phosphoenolpyruvate carboxykinase (ATP): HYN69_01715.
D-Ribose 5-phosphate <=> 5-Phospho-alpha-D-ribose 1-diphosphate. ATP + D-Ribose 5-phosphate <=> AMP + 5-Phospho-alpha-D-ribose 1-diphosphate (R01049, EC 2.7.6.1). Catalysed by ribose-phosphate pyrophosphokinase: HYN69_15960.
2-Oxoglutarate <=> L-Glutamate. L-Glutamate + NADP+ + H2O <=> 2-Oxoglutarate + Ammonia + NADPH + H+ (R00248, EC 1.4.1.3). Catalysed by glutamate dehydrogenase (NAD(P)+): HYN69_03635.
(Z)-But-2-ene-1,2,3-tricarboxylate <=> (2S,3R)-3-Hydroxybutane-1,2,3-tricarboxylate. (2S,3R)-3-Hydroxybutane-1,2,3-tricarboxylate <=> (Z)-But-2-ene-1,2,3-tricarboxylate + H2O (R04425, EC 4.2.1.99). Catalysed by aconitate hydratase A / 2-methylisocitrate dehydratase: acnA.
(S)-Malate <=> Acetyl-CoA + Glyoxylate. (S)-Malate + CoA <=> Acetyl-CoA + H2O + Glyoxylate (R00472, EC 2.3.3.9). Catalysed by malate synthase: HYN69_07090.
Pyruvate => Acetyl-CoA. Pyruvate + CoA + NAD+ <=> Acetyl-CoA + CO2 + NADH + H+ (R00209, EC 1.2.1.104). Catalysed by pyruvate dehydrogenase E1 component subunit alpha: pdhA (HYN69_10855); pyruvate dehydrogenase E1 component subunit beta: HYN69_10860; dihydrolipoyl dehydrogenase: lpdA; pyruvate dehydrogenase E2 component (dihydrolipoyllysine-residue acetyltransferase): HYN69_10865.
(S)-3-Hydroxybutanoyl-CoA <=> Acetoacetyl-CoA. (S)-3-Hydroxybutanoyl-CoA + NADP+ <=> Acetoacetyl-CoA + NADPH + H+ (R01976, EC 1.1.1.157). Catalysed by 3-hydroxybutyryl-CoA dehydrogenase: HYN69_01760.
2-Oxoglutarate => Succinyl-CoA. 2-Oxoglutarate + CoA + NAD+ <=> Succinyl-CoA + CO2 + NADH + H+ (R08549, EC 1.2.1.105). Catalysed by 2-oxoglutarate dehydrogenase E1 component: sucA (HYN69_13155); dihydrolipoyl dehydrogenase: lpdA.
alpha-D-Glucose 6-phosphate <=> beta-D-Fructose 6-phosphate (R02740, EC 5.3.1.9). Catalysed by glucose-6-phosphate isomerase: HYN69_08810.
L-Serine => Ammonia + Pyruvate. L-Serine <=> Pyruvate + Ammonia (R00220, EC 4.3.1.17, 4.3.1.19). Catalysed by L-serine dehydratase: HYN69_03895; threonine dehydratase: HYN69_00880, HYN69_12570, HYN69_17545.
Formate => CO2. Formate + NAD+ <=> H+ + CO2 + NADH (R00519, EC 1.17.1.9). Catalysed by formate dehydrogenase major subunit: HYN69_00250; formate dehydrogenase iron-sulfur subunit: HYN69_00240; formate dehydrogenase subunit delta: HYN69_00260; formate dehydrogenase subunit gamma: HYN69_00235.
Dimethylamine => Methylamine. Dimethylamine + H2O + Electron-transferring flavoprotein <=> Methylamine + Formaldehyde + Reduced electron-transferring flavoprotein (R01588, EC 1.5.8.1). Catalysed by dimethylamine/trimethylamine dehydrogenase: HYN69_03530, HYN69_12980.
Trimethylamine => Dimethylamine. Trimethylamine + H2O + Electron-transferring flavoprotein <=> Dimethylamine + Formaldehyde + Reduced electron-transferring flavoprotein (R02511, EC 1.5.8.2). Catalysed by dimethylamine/trimethylamine dehydrogenase: HYN69_03530, HYN69_12980.
D-Gluconic acid => 6-Phospho-D-gluconate. ATP + D-Gluconic acid <=> ADP + 6-Phospho-D-gluconate (R01737, EC 2.7.1.12). Catalysed by gluconokinase: HYN69_18465.
Formaldehyde => Formate. S-Formylglutathione + H2O <=> Formate + Glutathione (R00527, EC 3.1.2.12). Catalysed by S-formylglutathione hydrolase: fghA (HYN69_01495).
Formaldehyde => Formate. S-(Hydroxymethyl)glutathione + NAD+ <=> S-Formylglutathione + NADH + H+ (R06983, EC 1.1.1.284). Catalysed by S-(hydroxymethyl)glutathione dehydrogenase / alcohol dehydrogenase: HYN69_01075.
Formamide => Formate + Ammonia. Formamide + H2O <=> Formate + Ammonia (R00524, EC 3.5.1.49). Catalysed by formamidase: HYN69_19125.
D-Glucono-1,5-lactone => D-Gluconic acid. D-Glucono-1,5-lactone + H2O <=> D-Gluconic acid (R01519, EC 3.1.1.17). Catalysed by gluconolactonase: HYN69_18490.

Modules complete in this genome
Cysteine biosynthesis, serine => cysteine (M00021)
Citrate cycle, first carbon oxidation, oxaloacetate => 2-oxoglutarate (M00010)
PRPP biosynthesis, ribose-5P => PRPP (M00005)
Pentose phosphate pathway, non-oxidative phase, fructose-6P => ribose-5P (M00007)
Entner-Doudoroff pathway, glucose-6P => glyceraldehyde-3P + pyruvate (M00008)
Ethylmalonyl pathway (M00373)
Propanoyl-CoA metabolism, propanoyl-CoA => succinyl-CoA (M00741)
Glycine cleavage system (M00621)
Pyruvate oxidation, pyruvate => acetyl-CoA (M00307)
CAM (Crassulacean acid metabolism), light (M00169)
